A KEGG organism pathway
Organism: Candidatus Arthromitus sp. SFB-mouse-NL (Prokaryotes > Bacteria > Clostridia > Neoarthromitus)
The steps and any description are KEGG's general ones. This genome's genes are matched to them by orthology.

Reaction sequence 1 (genes listed for only part of it)
(1) L-Methionine => S-Adenosyl-L-methionine. Orthophosphate + Diphosphate + S-Adenosyl-L-methionine <=> ATP + L-Methionine + H2O (R00177, EC 2.5.1.6). Catalysed by S-adenosylmethionine synthetase: metK (SFBmNL_01339).
(2) S-Adenosyl-L-methionine => S-Adenosyl-L-homocysteine. S-Adenosyl-L-methionine + DNA cytosine <=> S-Adenosyl-L-homocysteine + 5-Methylcytosine in DNA (R04858, EC 2.1.1.37). Catalysed by DNA (cytosine-5)-methyltransferase 1: dcm (SFBmNL_00879).
(3) S-Adenosyl-L-homocysteine => L-Homocysteine. Reaction R00192. No gene is listed for this step.
(4) L-Serine + L-Homocysteine => L-Cystathionine. Reaction R01290. No gene is listed for this step.

Further reactions
* S-Adenosyl-L-methionine => S-Adenosylmethioninamine. S-Adenosyl-L-methionine + H+ <=> S-Adenosylmethioninamine + CO2 (R00178, EC 4.1.1.50). Catalysed by S-adenosylmethionine decarboxylase: SFBmNL_00244.
* S-Adenosylmethioninamine => 5'-Methylthioadenosine. S-Adenosylmethioninamine + Putrescine <=> 5'-Methylthioadenosine + Spermidine (R01920, EC 2.5.1.16). Catalysed by spermidine synthase: SFBmNL_00243.
* 5'-Methylthioadenosine => 5-Methylthio-D-ribose. 5'-Methylthioadenosine + H2O <=> Adenine + 5-Methylthio-D-ribose (R01401, EC 3.2.2.9). Catalysed by adenosylhomocysteine nucleosidase: mtnN (SFBmNL_00049).
* 5'-Methylthioadenosine => S-Methyl-5-thio-D-ribose 1-phosphate. 5'-Methylthioadenosine + Orthophosphate <=> Adenine + S-Methyl-5-thio-D-ribose 1-phosphate (R01402, EC 2.4.2.28). Catalysed by purine-nucleoside/S-methyl-5'-thioadenosine phosphorylase / adenosine deaminase: SFBmNL_00894.
* L-Aspartate => 4-Phospho-L-aspartate. ATP + L-Aspartate <=> ADP + 4-Phospho-L-aspartate (R00480, EC 2.7.2.4). Catalysed by aspartate kinase: lysC (SFBmNL_00162), SFBmNL_00786.
* 4-Phospho-L-aspartate => L-Aspartate 4-semialdehyde. L-Aspartate 4-semialdehyde + Orthophosphate + NADP+ <=> 4-Phospho-L-aspartate + NADPH + H+ (R02291, EC 1.2.1.11). Catalysed by aspartate-semialdehyde dehydrogenase: asd (SFBmNL_00527).
* L-Cystathionine => L-Homocysteine. L-Cystathionine + H2O <=> L-Homocysteine + Ammonia + Pyruvate (R01286, EC 4.4.1.13). Catalysed by cysteine-S-conjugate beta-lyase: SFBmNL_01106.
* S-Adenosyl-L-homocysteine => S-Ribosyl-L-homocysteine. S-Adenosyl-L-homocysteine + H2O <=> S-Ribosyl-L-homocysteine + Adenine (R00194, EC 3.2.2.9). Catalysed by adenosylhomocysteine nucleosidase: mtnN.
* 2-Oxobutanoate <=> (S)-2-Aminobutanoate. (S)-2-Aminobutanoate + 2-Oxoglutarate <=> 2-Oxobutanoate + L-Glutamate (R10991, EC 2.6.1.42). Catalysed by branched-chain amino acid aminotransferase: ilvE1 (SFBmNL_00584), ilvE2 (SFBmNL_00601).
* L-Cysteine <=> Pyruvate. L-Cysteine + H2O <=> Hydrogen sulfide + Pyruvate + Ammonia (R00782, EC 4.4.1.13). Catalysed by cysteine-S-conjugate beta-lyase: SFBmNL_01106.
* 3-Sulfino-L-alanine => 3-Sulfinylpyruvate. 3-Sulfino-L-alanine + 2-Oxoglutarate <=> 3-Sulfinylpyruvate + L-Glutamate (R02619, EC 2.6.1.1). Catalysed by aspartate aminotransferase: aspB (SFBmNL_00854).
* L-Cysteine <=> Mercaptopyruvate. L-Cysteine + 2-Oxoglutarate <=> Mercaptopyruvate + Glutamate (R00896, EC 2.6.1.1). Catalysed by aspartate aminotransferase: aspB.
* L-Cysteate <=> 3-Sulfopyruvate. L-Cysteate + 2-Oxoglutarate <=> 3-Sulfopyruvate + L-Glutamate (R02433, EC 2.6.1.1). Catalysed by aspartate aminotransferase: aspB.
* L-Cystine => Thiocysteine. L-Cystine + H2O <=> Pyruvate + Ammonia + Thiocysteine (R02408, EC 4.4.1.13). Catalysed by cysteine-S-conjugate beta-lyase: SFBmNL_01106.

Name of this pathway: Cysteine and methionine metabolism - Candidatus Arthromitus sp. SFB-mouse-NL
KEGG pathway aso00270
Class: Metabolism > Amino acid metabolism
